modelSCE_PHO (edkerk/pcSecYeastSpecies): Reactions with no subsystem (part 52 of 121)
Organism: Saccharomyces cerevisiae S288C
21266 reactions and 874 genes.

11177. YML012W_ERADM2_sec_Cue1p_Ubc6p_Ubc7p_Doa10p_complex
   YML012W_misf_G4 => YML012W_misf_G5  (endoplasmic reticulum)

11178. YML012W_cycle_accumulation
   YML012W_misf => YML012W_misf2  (endoplasmic reticulum)

11179. YML012W cycle accumulation sec acc kar2p complex
   50 H2O + 50 ATP + YML012W_misf2 => 50 H+ + 50 phosphate + 50 ADP + YML012W_misfolding_acc  (endoplasmic reticulum)

11180. YML012W ERAD sec Dsk2p Rad23p Uba1p complex
   YML012W_misf_G6 => YML012W_misfolding  (cytoplasm)

11181. YML012W_degradation_misfolding_c
   YML012W_misfolding => YML012W_subunit  (cytoplasm)

11182. r_YML012W_subunit_degradation
   248 H2O + 248 ATP + YML012W_subunit => 248 H+ + 248 phosphate + 17 L-glutamate + L-methionine + 12 L-alanine + 6 L-glutamine + 248 ADP + 15 L-aspartate + 9 L-glycine + 18 L-arginine + 11 L-asparagine + 14 L-serine + 2 L-cysteine + 3 L-histidine + 14 L-isoleucine + 3 L-proline + 9 L-threonine + 2 L-tryptophan + 5 L-tyrosine + 15 L-leucine + 9 L-lysine + 9 L-phenylalanine + 18 L-valine  (cytoplasm)

11183. YML012W_COPII_TransM_ERGL1B_sec_Sec12p_Sar1p_Sec23p_Sec24p_Bet1p_Bos1p_complex Pre budding complex forming for soluble proteins
   H2O + GTP + YML012W => H+ + phosphate + GDP + YML012W_COP_coated  (endoplasmic reticulum)

11184. YML012W Mature
   YML012W => YML012W_mature  (Golgi)

11185. YML013W ERAD misfold sec Kar2p complex
   15 H2O + 15 ATP + YML013W => 15 H+ + 15 phosphate + 15 ADP + YML013W_misf  (endoplasmic reticulum)

11186. YML013W_ERAD2B
   YML013W_misf => YML013W_misf_G1  (endoplasmic reticulum)

11187. YML013W_ER no real function3
   YML013W_misf_G1 => YML013W_misf_G2  (endoplasmic reticulum)

11188. YML013W_ER no real function4
   YML013W_misf_G2 => YML013W_misf_G3  (endoplasmic reticulum)

11189. YML013W_GPImisfoldII
   YML013W_misf_G3 => YML013W_misf_G4  (endoplasmic reticulum)

11190. YML013W sec Cue1p Ubc6p Ubc7p Hrd1p Hrd3p Der1p complex
   YML013W_misf_G4 => YML013W_misf_G5  (endoplasmic reticulum)

11191. YML013W_ERADM2_sec_Cue1p_Ubc6p_Ubc7p_Doa10p_complex
   YML013W_misf_G4 => YML013W_misf_G5  (endoplasmic reticulum)

11192. YML013W_cycle_accumulation
   YML013W_misf => YML013W_misf2  (endoplasmic reticulum)

11193. YML013W cycle accumulation sec acc kar2p complex
   150 H2O + 150 ATP + YML013W_misf2 => 150 H+ + 150 phosphate + 150 ADP + YML013W_misfolding_acc  (endoplasmic reticulum)

11194. YML013W ERAD sec Dsk2p Rad23p Uba1p complex
   YML013W_misf_G6 => YML013W_misfolding  (cytoplasm)

11195. YML013W_degradation_misfolding_c
   YML013W_misfolding => YML013W_subunit  (cytoplasm)

11196. r_YML013W_subunit_degradation
   759 H2O + 759 ATP + YML013W_subunit => 759 H+ + 759 phosphate + 53 L-glutamate + 12 L-methionine + 28 L-alanine + 22 L-glutamine + 759 ADP + 34 L-aspartate + 23 L-glycine + 25 L-arginine + 29 L-asparagine + 40 L-serine + 6 L-cysteine + 14 L-histidine + 33 L-isoleucine + 34 L-proline + 38 L-threonine + 7 L-tryptophan + 12 L-tyrosine + 74 L-leucine + 42 L-lysine + 30 L-phenylalanine + 29 L-valine  (cytoplasm)

11197. YML013W_COPII_TransM_ERGL1B_sec_Sec12p_Sar1p_Sec23p_Sec24p_Bet1p_Bos1p_complex Pre budding complex forming for soluble proteins
   H2O + GTP + YML013W => H+ + phosphate + GDP + YML013W_COP_coated  (endoplasmic reticulum)

11198. YML013W Mature
   YML013W => YML013W_mature  (Golgi)

11199. YML019W_DSB_PDI_BIP_NEFS_complex Formation of folding complex with Kar2ATP and disulfide bond formation
   8.325 H2O + 8.325 ATP + YML019W => 8.325 H+ + 8.325 phosphate + 8.325 ADP + YML019W_Kar2ATPcplx  (endoplasmic reticulum)

11200. YML019W DSB ERAD sec Dsk2p Rad23p Uba1p complex
   YML019W_DSB_misf_G6 => YML019W_misfolding  (cytoplasm)

11201. YML019W_degradation_misfolding_c
   YML019W_misfolding => YML019W_subunit  (cytoplasm)

11202. r_YML019W_subunit_degradation
   400 H2O + 400 ATP + YML019W_subunit => 400 H+ + 400 phosphate + 10 L-glutamate + 10 L-methionine + 15 L-alanine + 13 L-glutamine + 400 ADP + 11 L-aspartate + 14 L-glycine + 6 L-arginine + 17 L-asparagine + 26 L-serine + 6 L-cysteine + 4 L-histidine + 26 L-isoleucine + 16 L-proline + 13 L-threonine + 3 L-tryptophan + 17 L-tyrosine + 31 L-leucine + 17 L-lysine + 25 L-phenylalanine + 29 L-valine  (cytoplasm)

11203. YML019W_DSB Mature
   YML019W_DSB => YML019W_DSB_mature  (Golgi)

11204. YML029W ERAD misfold sec Kar2p complex
   21 H2O + 21 ATP + YML029W => 21 H+ + 21 phosphate + 21 ADP + YML029W_misf  (endoplasmic reticulum)

11205. YML029W_ERAD2B
   YML029W_misf => YML029W_misf_G1  (endoplasmic reticulum)

11206. YML029W_ER no real function3
   YML029W_misf_G1 => YML029W_misf_G2  (endoplasmic reticulum)

11207. YML029W_ER no real function4
   YML029W_misf_G2 => YML029W_misf_G3  (endoplasmic reticulum)

11208. YML029W_GPImisfoldII
   YML029W_misf_G3 => YML029W_misf_G4  (endoplasmic reticulum)

11209. YML029W sec Cue1p Ubc6p Ubc7p Hrd1p Hrd3p Der1p complex
   YML029W_misf_G4 => YML029W_misf_G5  (endoplasmic reticulum)

11210. YML029W_ERADM2_sec_Cue1p_Ubc6p_Ubc7p_Doa10p_complex
   YML029W_misf_G4 => YML029W_misf_G5  (endoplasmic reticulum)

11211. YML029W_cycle_accumulation
   YML029W_misf => YML029W_misf2  (endoplasmic reticulum)

11212. YML029W cycle accumulation sec acc kar2p complex
   210 H2O + 210 ATP + YML029W_misf2 => 210 H+ + 210 phosphate + 210 ADP + YML029W_misfolding_acc  (endoplasmic reticulum)

11213. YML029W ERAD sec Dsk2p Rad23p Uba1p complex
   YML029W_misf_G6 => YML029W_misfolding  (cytoplasm)

11214. YML029W_degradation_misfolding_c
   YML029W_misfolding => YML029W_subunit  (cytoplasm)

11215. r_YML029W_subunit_degradation
   1089 H2O + 1089 ATP + YML029W_subunit => 1089 H+ + 1089 phosphate + 65 L-glutamate + 12 L-methionine + 33 L-alanine + 37 L-glutamine + 1089 ADP + 50 L-aspartate + 29 L-glycine + 37 L-arginine + 61 L-asparagine + 68 L-serine + 8 L-cysteine + 19 L-histidine + 70 L-isoleucine + 46 L-proline + 44 L-threonine + 10 L-tryptophan + 34 L-tyrosine + 89 L-leucine + 41 L-lysine + 44 L-phenylalanine + 42 L-valine  (cytoplasm)

11216. YML029W_COPII_TransM_ERGL1B_sec_Sec12p_Sar1p_Sec23p_Sec24p_Bet1p_Bos1p_complex Pre budding complex forming for soluble proteins
   H2O + GTP + YML029W => H+ + phosphate + GDP + YML029W_COP_coated  (endoplasmic reticulum)

11217. YML029W Mature
   YML029W => YML029W_mature  (Golgi)

11218. YML055W ERAD misfold sec Kar2p complex
   4 H2O + 4 ATP + YML055W => 4 H+ + 4 phosphate + 4 ADP + YML055W_misf  (endoplasmic reticulum)

11219. YML055W_ERAD2B
   YML055W_misf => YML055W_misf_G1  (endoplasmic reticulum)

11220. YML055W_ER no real function3
   YML055W_misf_G1 => YML055W_misf_G2  (endoplasmic reticulum)

11221. YML055W_ER no real function4
   YML055W_misf_G2 => YML055W_misf_G3  (endoplasmic reticulum)

11222. YML055W_GPImisfoldII
   YML055W_misf_G3 => YML055W_misf_G4  (endoplasmic reticulum)

11223. YML055W sec Cue1p Ubc6p Ubc7p Hrd1p Hrd3p Der1p complex
   YML055W_misf_G4 => YML055W_misf_G5  (endoplasmic reticulum)

11224. YML055W_ERADM2_sec_Cue1p_Ubc6p_Ubc7p_Doa10p_complex
   YML055W_misf_G4 => YML055W_misf_G5  (endoplasmic reticulum)

11225. YML055W_cycle_accumulation
   YML055W_misf => YML055W_misf2  (endoplasmic reticulum)

11226. YML055W cycle accumulation sec acc kar2p complex
   40 H2O + 40 ATP + YML055W_misf2 => 40 H+ + 40 phosphate + 40 ADP + YML055W_misfolding_acc  (endoplasmic reticulum)

11227. YML055W ERAD sec Dsk2p Rad23p Uba1p complex
   YML055W_misf_G6 => YML055W_misfolding  (cytoplasm)

11228. YML055W_degradation_misfolding_c
   YML055W_misfolding => YML055W_subunit  (cytoplasm)

11229. r_YML055W_subunit_degradation
   204 H2O + 204 ATP + YML055W_subunit => 204 H+ + 204 phosphate + 14 L-glutamate + L-methionine + 9 L-alanine + 5 L-glutamine + 204 ADP + 5 L-aspartate + 8 L-glycine + 6 L-arginine + 8 L-asparagine + 9 L-serine + L-histidine + 5 L-isoleucine + 2 L-proline + 5 L-threonine + 2 L-tryptophan + 12 L-tyrosine + 19 L-leucine + 21 L-lysine + 12 L-phenylalanine + 14 L-valine  (cytoplasm)

11230. YML055W_COPII_TransM_ERGL1B_sec_Sec12p_Sar1p_Sec23p_Sec24p_Bet1p_Bos1p_complex Pre budding complex forming for soluble proteins
   H2O + GTP + YML055W => H+ + phosphate + GDP + YML055W_COP_coated  (endoplasmic reticulum)

11231. YML055W Mature
   YML055W => YML055W_mature  (Golgi)

11232. YML077W ERAD misfold sec Kar2p complex
   4 H2O + 4 ATP + YML077W => 4 H+ + 4 phosphate + 4 ADP + YML077W_misf  (endoplasmic reticulum)

11233. YML077W_ERAD2B
   YML077W_misf => YML077W_misf_G1  (endoplasmic reticulum)

11234. YML077W_ER no real function3
   YML077W_misf_G1 => YML077W_misf_G2  (endoplasmic reticulum)

11235. YML077W_ER no real function4
   YML077W_misf_G2 => YML077W_misf_G3  (endoplasmic reticulum)

11236. YML077W_GPImisfoldII
   YML077W_misf_G3 => YML077W_misf_G4  (endoplasmic reticulum)

11237. YML077W_Survaliancecplx formation of misfoled protein_Yos9p_Hrd3p_Hrd1p_Usa1p_Der1p
   YML077W_misf_G4 => YML077W_misf_G5  (endoplasmic reticulum)

11238. YML077W_cycle_accumulation
   YML077W_misf => YML077W_misf2  (endoplasmic reticulum)

11239. YML077W cycle accumulation sec acc kar2p complex
   40 H2O + 40 ATP + YML077W_misf2 => 40 H+ + 40 phosphate + 40 ADP + YML077W_misfolding_acc  (endoplasmic reticulum)

11240. YML077W ERAD sec Dsk2p Rad23p Uba1p complex
   YML077W_misf_G6 => YML077W_misfolding  (cytoplasm)

11241. YML077W_degradation_misfolding_c
   YML077W_misfolding => YML077W_subunit  (cytoplasm)

11242. r_YML077W_subunit_degradation
   206 H2O + 206 ATP + YML077W_subunit => 206 H+ + 206 phosphate + 7 L-glutamate + 5 L-methionine + 6 L-alanine + 8 L-glutamine + 206 ADP + 6 L-aspartate + 8 L-glycine + 8 L-arginine + 12 L-asparagine + 19 L-serine + 3 L-cysteine + 3 L-histidine + 12 L-isoleucine + 2 L-proline + 9 L-threonine + 3 L-tryptophan + 10 L-tyrosine + 13 L-leucine + 9 L-lysine + 9 L-phenylalanine + 8 L-valine  (cytoplasm)

11243. YML077W_s_COPII_normal_ERGL1A_sec_Sec12p_Sar1p_Sec23p_Sec24p_Erv29p_Bet1p_Bos1p_complex Pre budding complex forming for soluble proteins
   H2O + GTP + YML077W => H+ + phosphate + GDP + YML077W_COP_coated  (endoplasmic reticulum)

11244. YML077W Mature
   YML077W => YML077W_mature  (Golgi)

11245. YML077W mature transportFromGolgiToOthercompartment
   YML077W_mature => YML077W_folding  (Golgi)

11246. YML115C_degradation_misfolding_c
   YML115C_misfolding => YML115C_subunit  (cytoplasm)

11247. r_YML115C_subunit_degradation
   668 H2O + 668 ATP + YML115C_subunit => 668 H+ + 668 phosphate + 36 L-glutamate + 11 L-methionine + 28 L-alanine + 21 L-glutamine + 668 ADP + 41 L-aspartate + 32 L-glycine + 26 L-arginine + 23 L-asparagine + 41 L-serine + 3 L-cysteine + 14 L-histidine + 32 L-isoleucine + 23 L-proline + 22 L-threonine + 7 L-tryptophan + 26 L-tyrosine + 49 L-leucine + 28 L-lysine + 23 L-phenylalanine + 29 L-valine  (cytoplasm)

11248. YML115C M8 GLNG Golgi N linked glycosylation I sec Och1p complex
   2 GDP-alpha-D-mannose + YML115C_M8 => 2 GDP + YML115C_M8_GNG_G1  (Golgi)

11249. YML115C M8 GLNG Golgi N linked glycosylation II sec MPOLI complex
   18 GDP-alpha-D-mannose + YML115C_M8_GNG_G1 => 18 GDP + YML115C_M8_GNG_G2  (Golgi)

11250. YML115C M8 GLNG Golgi N linked glycosylation III sec MPoLII complex
   60 GDP-alpha-D-mannose + YML115C_M8_GNG_G2 => 60 GDP + YML115C_M8_GNG_G3  (Golgi)

11251. YML115C M8 GLNG Golgi N linked glycosylation II sec Mnn1p Mnn2p Mnn5p complex
   2 GDP-alpha-D-mannose + YML115C_M8_GNG_G3 => 2 GDP + YML115C_M8_GNG_G4  (Golgi)

11252. YML115C_M8_GNG_G4 Mature
   YML115C_M8_GNG_G4 => YML115C_M8_GNG_G4_mature  (Golgi)

11253. YMR022W ERAD misfold sec Kar2p complex
   4 H2O + 4 ATP + YMR022W => 4 H+ + 4 phosphate + 4 ADP + YMR022W_misf  (endoplasmic reticulum)

11254. YMR022W_ERAD2B
   YMR022W_misf => YMR022W_misf_G1  (endoplasmic reticulum)

11255. YMR022W_ER no real function3
   YMR022W_misf_G1 => YMR022W_misf_G2  (endoplasmic reticulum)

11256. YMR022W_ER no real function4
   YMR022W_misf_G2 => YMR022W_misf_G3  (endoplasmic reticulum)

11257. YMR022W_GPImisfoldII
   YMR022W_misf_G3 => YMR022W_misf_G4  (endoplasmic reticulum)

11258. YMR022W_Survaliancecplx formation of misfoled protein_Yos9p_Hrd3p_Hrd1p_Usa1p_Der1p
   YMR022W_misf_G4 => YMR022W_misf_G5  (endoplasmic reticulum)

11259. YMR022W_cycle_accumulation
   YMR022W_misf => YMR022W_misf2  (endoplasmic reticulum)

11260. YMR022W cycle accumulation sec acc kar2p complex
   40 H2O + 40 ATP + YMR022W_misf2 => 40 H+ + 40 phosphate + 40 ADP + YMR022W_misfolding_acc  (endoplasmic reticulum)

11261. YMR022W ERAD sec Dsk2p Rad23p Uba1p complex
   YMR022W_misf_G6 => YMR022W_misfolding  (cytoplasm)

11262. YMR022W_degradation_misfolding_c
   YMR022W_misfolding => YMR022W_subunit  (cytoplasm)

11263. r_YMR022W_subunit_degradation
   214 H2O + 214 ATP + YMR022W_subunit => 214 H+ + 214 phosphate + 12 L-glutamate + 5 L-methionine + 7 L-alanine + 6 L-glutamine + 214 ADP + 9 L-aspartate + 8 L-glycine + 5 L-arginine + 9 L-asparagine + 15 L-serine + 3 L-cysteine + 2 L-histidine + 14 L-isoleucine + 18 L-proline + 4 L-threonine + 3 L-tryptophan + 4 L-tyrosine + 18 L-leucine + 11 L-lysine + 6 L-phenylalanine + 7 L-valine  (cytoplasm)

11264. YMR022W_s_COPII_normal_ERGL1A_sec_Sec12p_Sar1p_Sec23p_Sec24p_Erv29p_Bet1p_Bos1p_complex Pre budding complex forming for soluble proteins
   H2O + GTP + YMR022W => H+ + phosphate + GDP + YMR022W_COP_coated  (endoplasmic reticulum)

11265. YMR022W Mature
   YMR022W => YMR022W_mature  (Golgi)

11266. YMR149W ERAD misfold sec Kar2p complex
   7 H2O + 7 ATP + YMR149W => 7 H+ + 7 phosphate + 7 ADP + YMR149W_misf  (endoplasmic reticulum)

11267. YMR149W_ERAD2B
   YMR149W_misf => YMR149W_misf_G1  (endoplasmic reticulum)

11268. YMR149W_ER no real function3
   YMR149W_misf_G1 => YMR149W_misf_G2  (endoplasmic reticulum)

11269. YMR149W_ER no real function4
   YMR149W_misf_G2 => YMR149W_misf_G3  (endoplasmic reticulum)

11270. YMR149W_GPImisfoldII
   YMR149W_misf_G3 => YMR149W_misf_G4  (endoplasmic reticulum)

11271. YMR149W sec Cue1p Ubc6p Ubc7p Hrd1p Hrd3p Der1p complex
   YMR149W_misf_G4 => YMR149W_misf_G5  (endoplasmic reticulum)

11272. YMR149W_ERADM2_sec_Cue1p_Ubc6p_Ubc7p_Doa10p_complex
   YMR149W_misf_G4 => YMR149W_misf_G5  (endoplasmic reticulum)

11273. YMR149W_cycle_accumulation
   YMR149W_misf => YMR149W_misf2  (endoplasmic reticulum)

11274. YMR149W cycle accumulation sec acc kar2p complex
   70 H2O + 70 ATP + YMR149W_misf2 => 70 H+ + 70 phosphate + 70 ADP + YMR149W_misfolding_acc  (endoplasmic reticulum)

11275. YMR149W ERAD sec Dsk2p Rad23p Uba1p complex
   YMR149W_misf_G6 => YMR149W_misfolding  (cytoplasm)

11276. YMR149W_degradation_misfolding_c
   YMR149W_misfolding => YMR149W_subunit  (cytoplasm)

11277. r_YMR149W_subunit_degradation
   347 H2O + 347 ATP + YMR149W_subunit => 347 H+ + 347 phosphate + 16 L-glutamate + 4 L-methionine + 21 L-alanine + 6 L-glutamine + 347 ADP + 10 L-aspartate + 13 L-glycine + 8 L-arginine + 13 L-asparagine + 19 L-serine + L-cysteine + 5 L-histidine + 28 L-isoleucine + 15 L-proline + 19 L-threonine + L-tryptophan + 7 L-tyrosine + 28 L-leucine + 16 L-lysine + 19 L-phenylalanine + 19 L-valine  (cytoplasm)

11278. YMR149W_COPII_TransM_ERGL1B_sec_Sec12p_Sar1p_Sec23p_Sec24p_Bet1p_Bos1p_complex Pre budding complex forming for soluble proteins
   H2O + GTP + YMR149W => H+ + phosphate + GDP + YMR149W_COP_coated  (endoplasmic reticulum)

11279. YMR149W Mature
   YMR149W => YMR149W_mature  (Golgi)

11280. YMR264W ERAD misfold sec Kar2p complex
   5 H2O + 5 ATP + YMR264W => 5 H+ + 5 phosphate + 5 ADP + YMR264W_misf  (endoplasmic reticulum)

11281. YMR264W_ERAD2B
   YMR264W_misf => YMR264W_misf_G1  (endoplasmic reticulum)

11282. YMR264W_ER no real function3
   YMR264W_misf_G1 => YMR264W_misf_G2  (endoplasmic reticulum)

11283. YMR264W_ER no real function4
   YMR264W_misf_G2 => YMR264W_misf_G3  (endoplasmic reticulum)

11284. YMR264W_GPImisfoldII
   YMR264W_misf_G3 => YMR264W_misf_G4  (endoplasmic reticulum)

11285. YMR264W sec Cue1p Ubc6p Ubc7p Hrd1p Hrd3p Der1p complex
   YMR264W_misf_G4 => YMR264W_misf_G5  (endoplasmic reticulum)

11286. YMR264W_ERADM2_sec_Cue1p_Ubc6p_Ubc7p_Doa10p_complex
   YMR264W_misf_G4 => YMR264W_misf_G5  (endoplasmic reticulum)

11287. YMR264W_cycle_accumulation
   YMR264W_misf => YMR264W_misf2  (endoplasmic reticulum)

11288. YMR264W cycle accumulation sec acc kar2p complex
   50 H2O + 50 ATP + YMR264W_misf2 => 50 H+ + 50 phosphate + 50 ADP + YMR264W_misfolding_acc  (endoplasmic reticulum)

11289. YMR264W ERAD sec Dsk2p Rad23p Uba1p complex
   YMR264W_misf_G6 => YMR264W_misfolding  (cytoplasm)

11290. YMR264W_degradation_misfolding_c
   YMR264W_misfolding => YMR264W_subunit  (cytoplasm)

11291. r_YMR264W_subunit_degradation
   236 H2O + 236 ATP + YMR264W_subunit => 236 H+ + 236 phosphate + 14 L-glutamate + 5 L-methionine + 13 L-alanine + 11 L-glutamine + 236 ADP + 10 L-aspartate + 13 L-glycine + 13 L-arginine + 16 L-asparagine + 12 L-serine + L-cysteine + 5 L-histidine + 3 L-isoleucine + 10 L-proline + 10 L-threonine + L-tryptophan + 2 L-tyrosine + 18 L-leucine + 8 L-lysine + 8 L-phenylalanine + 10 L-valine  (cytoplasm)

11292. YMR264W_COPII_TransM_ERGL1B_sec_Sec12p_Sar1p_Sec23p_Sec24p_Bet1p_Bos1p_complex Pre budding complex forming for soluble proteins
   H2O + GTP + YMR264W => H+ + phosphate + GDP + YMR264W_COP_coated  (endoplasmic reticulum)

11293. YMR264W Mature
   YMR264W => YMR264W_mature  (Golgi)

11294. YMR276W folding into n
   YMR276W_peptide => YMR276W_folding  (nucleus)

11295. YMR276W Misfolding
   YMR276W_folding => YMR276W_misfolding  (nucleus)

11296. YMR276W Misfolding
   YMR276W_misfolding => YMR276W_subunit  (nucleus)

11297. Mach_proteasome_complex_formation
   YMR276W_folding [nucleus] + YEL037C_folding [cytoplasm] + YJL001W_folding [cytoplasm] + YOR157C_folding [cytoplasm] + YER094C_folding [cytoplasm] + YER012W_folding [cytoplasm] + YPR103W_folding [cytoplasm] + YBL041W_folding [cytoplasm] + YFR050C_folding [cytoplasm] + YGL011C_folding [cytoplasm] + YML092C_folding [cytoplasm] + YGR135W_folding [cytoplasm] + YOL038W_folding [cytoplasm] + YGR253C_folding [cytoplasm] + YMR314W_folding [cytoplasm] + YOR362C_folding [cytoplasm] + YDL097C_folding [cytoplasm] + YDL147W_folding [cytoplasm] + YDR363W_A_folding [cytoplasm] + YDR427W_folding [cytoplasm] + YER021W_folding [cytoplasm] + YFR004W_folding [cytoplasm] + YFR052W_folding [cytoplasm] + YOR261C_folding [cytoplasm] + YPR108W_folding [cytoplasm] + YKL145W_folding [cytoplasm] + YDL007W_folding [cytoplasm] + YDR394W_folding [cytoplasm] + YOR259C_folding [cytoplasm] + YOR117W_folding [cytoplasm] + YGL048C_folding [cytoplasm] + YHR027C_folding [cytoplasm] + YIL075C_folding [cytoplasm] + YHR200W_folding [cytoplasm] + YLR421C_folding [cytoplasm] + YER143W_folding [cytoplasm] + YFR010W_folding [cytoplasm] + YBR082C_folding [cytoplasm] + YFL007W_folding [cytoplasm] + YGL141W_folding [cytoplasm] + YKL010C_folding [nucleus] + YHL030W_folding [cytoplasm] => Mach_proteasome_complex [cytoplasm]

11298. YNL287W ERAD misfold sec Kar2p complex
   23 H2O + 23 ATP + YNL287W => 23 H+ + 23 phosphate + 23 ADP + YNL287W_misf  (endoplasmic reticulum)

11299. YNL287W_ERAD2B
   YNL287W_misf => YNL287W_misf_G1  (endoplasmic reticulum)

11300. YNL287W_ER no real function3
   YNL287W_misf_G1 => YNL287W_misf_G2  (endoplasmic reticulum)

11301. YNL287W_ER no real function4
   YNL287W_misf_G2 => YNL287W_misf_G3  (endoplasmic reticulum)

11302. YNL287W_GPImisfoldII
   YNL287W_misf_G3 => YNL287W_misf_G4  (endoplasmic reticulum)

11303. YNL287W_Survaliancecplx formation of misfoled protein_Yos9p_Hrd3p_Hrd1p_Usa1p_Der1p
   YNL287W_misf_G4 => YNL287W_misf_G5  (endoplasmic reticulum)

11304. YNL287W_cycle_accumulation
   YNL287W_misf => YNL287W_misf2  (endoplasmic reticulum)

11305. YNL287W cycle accumulation sec acc kar2p complex
   230 H2O + 230 ATP + YNL287W_misf2 => 230 H+ + 230 phosphate + 230 ADP + YNL287W_misfolding_acc  (endoplasmic reticulum)

11306. YNL287W ERAD sec Dsk2p Rad23p Uba1p complex
   YNL287W_misf_G6 => YNL287W_misfolding  (cytoplasm)

11307. YNL287W_degradation_misfolding_c
   YNL287W_misfolding => YNL287W_subunit  (cytoplasm)

11308. r_YNL287W_subunit_degradation
   1215 H2O + 1215 ATP + YNL287W_subunit => 1215 H+ + 1215 phosphate + 69 L-glutamate + 13 L-methionine + 63 L-alanine + 35 L-glutamine + 1215 ADP + 59 L-aspartate + 25 L-glycine + 35 L-arginine + 58 L-asparagine + 97 L-serine + 11 L-cysteine + 14 L-histidine + 68 L-isoleucine + 34 L-proline + 53 L-threonine + 2 L-tryptophan + 23 L-tyrosine + 111 L-leucine + 59 L-lysine + 49 L-phenylalanine + 58 L-valine  (cytoplasm)

11309. YNL287W_s_COPII_normal_ERGL1A_sec_Sec12p_Sar1p_Sec23p_Sec24p_Erv29p_Bet1p_Bos1p_complex Pre budding complex forming for soluble proteins
   H2O + GTP + YNL287W => H+ + phosphate + GDP + YNL287W_COP_coated  (endoplasmic reticulum)

11310. YNL287W Mature
   YNL287W => YNL287W_mature  (Golgi)

11311. YNR006W ERAD misfold sec Kar2p complex
   16 H2O + 16 ATP + YNR006W => 16 H+ + 16 phosphate + 16 ADP + YNR006W_misf  (endoplasmic reticulum)

11312. YNR006W_ERAD2B
   YNR006W_misf => YNR006W_misf_G1  (endoplasmic reticulum)

11313. YNR006W_ER no real function3
   YNR006W_misf_G1 => YNR006W_misf_G2  (endoplasmic reticulum)

11314. YNR006W_ER no real function4
   YNR006W_misf_G2 => YNR006W_misf_G3  (endoplasmic reticulum)

11315. YNR006W_GPImisfoldII
   YNR006W_misf_G3 => YNR006W_misf_G4  (endoplasmic reticulum)

11316. YNR006W_Survaliancecplx formation of misfoled protein_Yos9p_Hrd3p_Hrd1p_Usa1p_Der1p
   YNR006W_misf_G4 => YNR006W_misf_G5  (endoplasmic reticulum)

11317. YNR006W_cycle_accumulation
   YNR006W_misf => YNR006W_misf2  (endoplasmic reticulum)

11318. YNR006W cycle accumulation sec acc kar2p complex
   160 H2O + 160 ATP + YNR006W_misf2 => 160 H+ + 160 phosphate + 160 ADP + YNR006W_misfolding_acc  (endoplasmic reticulum)

11319. YNR006W ERAD sec Dsk2p Rad23p Uba1p complex
   YNR006W_misf_G6 => YNR006W_misfolding  (cytoplasm)

11320. YNR006W_degradation_misfolding_c
   YNR006W_misfolding => YNR006W_subunit  (cytoplasm)

11321. r_YNR006W_subunit_degradation
   808 H2O + 808 ATP + YNR006W_subunit => 808 H+ + 808 phosphate + 64 L-glutamate + 12 L-methionine + 30 L-alanine + 40 L-glutamine + 808 ADP + 39 L-aspartate + 11 L-glycine + 33 L-arginine + 30 L-asparagine + 68 L-serine + 10 L-cysteine + 12 L-histidine + 37 L-isoleucine + 48 L-proline + 27 L-threonine + 2 L-tryptophan + 19 L-tyrosine + 52 L-leucine + 47 L-lysine + 12 L-phenylalanine + 30 L-valine  (cytoplasm)

11322. YNR006W_s_COPII_normal_ERGL1A_sec_Sec12p_Sar1p_Sec23p_Sec24p_Erv29p_Bet1p_Bos1p_complex Pre budding complex forming for soluble proteins
   H2O + GTP + YNR006W => H+ + phosphate + GDP + YNR006W_COP_coated  (endoplasmic reticulum)

11323. YNR006W Mature
   YNR006W => YNR006W_mature  (Golgi)

11324. YNR026C_degradation_misfolding_c
   YNR026C_misfolding => YNR026C_subunit  (cytoplasm)

11325. r_YNR026C_subunit_degradation
   585 H2O + 585 ATP + YNR026C_subunit => 585 H+ + 585 phosphate + 22 L-glutamate + 7 L-methionine + 28 L-alanine + 8 L-glutamine + 585 ADP + 33 L-aspartate + 26 L-glycine + 10 L-arginine + 28 L-asparagine + 45 L-serine + 3 L-cysteine + 11 L-histidine + 39 L-isoleucine + 9 L-proline + 41 L-threonine + L-tryptophan + 11 L-tyrosine + 36 L-leucine + 39 L-lysine + 21 L-phenylalanine + 33 L-valine  (cytoplasm)

11326. YNR026C M8 GLNG Golgi N linked glycosylation I sec Och1p complex
   2 GDP-alpha-D-mannose + YNR026C_M8 => 2 GDP + YNR026C_M8_GNG_G1  (Golgi)

11327. YNR026C M8 GLNG Golgi N linked glycosylation II sec MPOLI complex
   18 GDP-alpha-D-mannose + YNR026C_M8_GNG_G1 => 18 GDP + YNR026C_M8_GNG_G2  (Golgi)

11328. YNR026C M8 GLNG Golgi N linked glycosylation III sec MPoLII complex
   60 GDP-alpha-D-mannose + YNR026C_M8_GNG_G2 => 60 GDP + YNR026C_M8_GNG_G3  (Golgi)

11329. YNR026C M8 GLNG Golgi N linked glycosylation II sec Mnn1p Mnn2p Mnn5p complex
   2 GDP-alpha-D-mannose + YNR026C_M8_GNG_G3 => 2 GDP + YNR026C_M8_GNG_G4  (Golgi)

11330. YNR026C_M8_GNG_G4 Mature
   YNR026C_M8_GNG_G4 => YNR026C_M8_GNG_G4_mature  (Golgi)

11331. YOL013C ERAD misfold sec Kar2p complex
   14 H2O + 14 ATP + YOL013C => 14 H+ + 14 phosphate + 14 ADP + YOL013C_misf  (endoplasmic reticulum)

11332. YOL013C_ERAD2B
   YOL013C_misf => YOL013C_misf_G1  (endoplasmic reticulum)

11333. YOL013C_ER no real function3
   YOL013C_misf_G1 => YOL013C_misf_G2  (endoplasmic reticulum)

11334. YOL013C_ER no real function4
   YOL013C_misf_G2 => YOL013C_misf_G3  (endoplasmic reticulum)

11335. YOL013C_GPImisfoldII
   YOL013C_misf_G3 => YOL013C_misf_G4  (endoplasmic reticulum)

11336. YOL013C sec Cue1p Ubc6p Ubc7p Hrd1p Hrd3p Der1p complex
   YOL013C_misf_G4 => YOL013C_misf_G5  (endoplasmic reticulum)

11337. YOL013C_ERADM2_sec_Cue1p_Ubc6p_Ubc7p_Doa10p_complex
   YOL013C_misf_G4 => YOL013C_misf_G5  (endoplasmic reticulum)

11338. YOL013C_cycle_accumulation
   YOL013C_misf => YOL013C_misf2  (endoplasmic reticulum)

11339. YOL013C cycle accumulation sec acc kar2p complex
   140 H2O + 140 ATP + YOL013C_misf2 => 140 H+ + 140 phosphate + 140 ADP + YOL013C_misfolding_acc  (endoplasmic reticulum)

11340. YOL013C ERAD sec Dsk2p Rad23p Uba1p complex
   YOL013C_misf_G6 => YOL013C_misfolding  (cytoplasm)

11341. YOL013C_degradation_misfolding_c
   YOL013C_misfolding => YOL013C_subunit  (cytoplasm)

11342. r_YOL013C_subunit_degradation
   689 H2O + 689 ATP + YOL013C_subunit => 689 H+ + 689 phosphate + 26 L-glutamate + 14 L-methionine + 13 L-alanine + 26 L-glutamine + 689 ADP + 36 L-aspartate + 17 L-glycine + 19 L-arginine + 32 L-asparagine + 41 L-serine + 9 L-cysteine + 14 L-histidine + 40 L-isoleucine + 18 L-proline + 50 L-threonine + 9 L-tryptophan + 12 L-tyrosine + 68 L-leucine + 26 L-lysine + 32 L-phenylalanine + 29 L-valine  (cytoplasm)

11343. YOL013C_COPII_TransM_ERGL1B_sec_Sec12p_Sar1p_Sec23p_Sec24p_Bet1p_Bos1p_complex Pre budding complex forming for soluble proteins
   H2O + GTP + YOL013C => H+ + phosphate + GDP + YOL013C_COP_coated  (endoplasmic reticulum)

11344. YOL013C Mature
   YOL013C => YOL013C_mature  (Golgi)

11345. YOL031C_degradation_misfolding_c
   YOL031C_misfolding => YOL031C_subunit  (cytoplasm)

11346. r_YOL031C_subunit_degradation
   522 H2O + 522 ATP + YOL031C_subunit => 522 H+ + 522 phosphate + 32 L-glutamate + 9 L-methionine + 15 L-alanine + 14 L-glutamine + 522 ADP + 30 L-aspartate + 14 L-glycine + 19 L-arginine + 37 L-asparagine + 37 L-serine + 4 L-cysteine + 11 L-histidine + 35 L-isoleucine + 15 L-proline + 15 L-threonine + 4 L-tryptophan + 9 L-tyrosine + 45 L-leucine + 27 L-lysine + 18 L-phenylalanine + 13 L-valine  (cytoplasm)

11347. YOL031C M8 GLNG Golgi N linked glycosylation I sec Och1p complex
   6 GDP-alpha-D-mannose + YOL031C_M8 => 6 GDP + YOL031C_M8_GNG_G1  (Golgi)

11348. YOL031C M8 GLNG Golgi N linked glycosylation II sec MPOLI complex
   54 GDP-alpha-D-mannose + YOL031C_M8_GNG_G1 => 54 GDP + YOL031C_M8_GNG_G2  (Golgi)

11349. YOL031C M8 GLNG Golgi N linked glycosylation III sec MPoLII complex
   180 GDP-alpha-D-mannose + YOL031C_M8_GNG_G2 => 180 GDP + YOL031C_M8_GNG_G3  (Golgi)

11350. YOL031C M8 GLNG Golgi N linked glycosylation II sec Mnn1p Mnn2p Mnn5p complex
   6 GDP-alpha-D-mannose + YOL031C_M8_GNG_G3 => 6 GDP + YOL031C_M8_GNG_G4  (Golgi)

11351. YOL031C_M8_GNG_G4 Mature
   YOL031C_M8_GNG_G4 => YOL031C_M8_GNG_G4_mature  (Golgi)

11352. YOL031C_M8_GNG_G4_mature_GLER3_final demand
   YOL031C_mature => YOL031C_folding  (endoplasmic reticulum)

11353. YOR036W ERAD misfold sec Kar2p complex
   7 H2O + 7 ATP + YOR036W => 7 H+ + 7 phosphate + 7 ADP + YOR036W_misf  (endoplasmic reticulum)

11354. YOR036W_ERAD2B
   YOR036W_misf => YOR036W_misf_G1  (endoplasmic reticulum)

11355. YOR036W_ER no real function3
   YOR036W_misf_G1 => YOR036W_misf_G2  (endoplasmic reticulum)

11356. YOR036W_ER no real function4
   YOR036W_misf_G2 => YOR036W_misf_G3  (endoplasmic reticulum)

11357. YOR036W_GPImisfoldII
   YOR036W_misf_G3 => YOR036W_misf_G4  (endoplasmic reticulum)

11358. YOR036W_Survaliancecplx formation of misfoled protein_Yos9p_Hrd3p_Hrd1p_Usa1p_Der1p
   YOR036W_misf_G4 => YOR036W_misf_G5  (endoplasmic reticulum)

11359. YOR036W_cycle_accumulation
   YOR036W_misf => YOR036W_misf2  (endoplasmic reticulum)

11360. YOR036W cycle accumulation sec acc kar2p complex
   70 H2O + 70 ATP + YOR036W_misf2 => 70 H+ + 70 phosphate + 70 ADP + YOR036W_misfolding_acc  (endoplasmic reticulum)

11361. YOR036W ERAD sec Dsk2p Rad23p Uba1p complex
   YOR036W_misf_G6 => YOR036W_misfolding  (cytoplasm)

11362. YOR036W_degradation_misfolding_c
   YOR036W_misfolding => YOR036W_subunit  (cytoplasm)

11363. r_YOR036W_subunit_degradation
   374 H2O + 374 ATP + YOR036W_subunit => 374 H+ + 374 phosphate + 31 L-glutamate + 8 L-methionine + 18 L-alanine + 23 L-glutamine + 374 ADP + 16 L-aspartate + 12 L-glycine + 18 L-arginine + 16 L-asparagine + 23 L-serine + 24 L-isoleucine + 3 L-proline + 13 L-threonine + 2 L-tryptophan + 5 L-tyrosine + 24 L-leucine + 18 L-lysine + 14 L-phenylalanine + 21 L-valine  (cytoplasm)

11364. YOR036W_COPII_TransM_ERGL1B_sec_Sec12p_Sar1p_Sec23p_Sec24p_Bet1p_Bos1p_complex Pre budding complex forming for soluble proteins
   H2O + GTP + YOR036W => H+ + phosphate + GDP + YOR036W_COP_coated  (endoplasmic reticulum)

11365. YOR036W Mature
   YOR036W => YOR036W_mature  (Golgi)

11366. YOR069W ERAD misfold sec Kar2p complex
   17 H2O + 17 ATP + YOR069W => 17 H+ + 17 phosphate + 17 ADP + YOR069W_misf  (endoplasmic reticulum)

11367. YOR069W_ERAD2B
   YOR069W_misf => YOR069W_misf_G1  (endoplasmic reticulum)

11368. YOR069W_ER no real function3
   YOR069W_misf_G1 => YOR069W_misf_G2  (endoplasmic reticulum)

11369. YOR069W_ER no real function4
   YOR069W_misf_G2 => YOR069W_misf_G3  (endoplasmic reticulum)

11370. YOR069W_GPImisfoldII
   YOR069W_misf_G3 => YOR069W_misf_G4  (endoplasmic reticulum)

11371. YOR069W_Survaliancecplx formation of misfoled protein_Yos9p_Hrd3p_Hrd1p_Usa1p_Der1p
   YOR069W_misf_G4 => YOR069W_misf_G5  (endoplasmic reticulum)

11372. YOR069W_cycle_accumulation
   YOR069W_misf => YOR069W_misf2  (endoplasmic reticulum)

11373. YOR069W cycle accumulation sec acc kar2p complex
   170 H2O + 170 ATP + YOR069W_misf2 => 170 H+ + 170 phosphate + 170 ADP + YOR069W_misfolding_acc  (endoplasmic reticulum)

11374. YOR069W ERAD sec Dsk2p Rad23p Uba1p complex
   YOR069W_misf_G6 => YOR069W_misfolding  (cytoplasm)

11375. YOR069W_degradation_misfolding_c
   YOR069W_misfolding => YOR069W_subunit  (cytoplasm)

11376. r_YOR069W_subunit_degradation
   877 H2O + 877 ATP + YOR069W_subunit => 877 H+ + 877 phosphate + 70 L-glutamate + 12 L-methionine + 39 L-alanine + 27 L-glutamine + 877 ADP + 46 L-aspartate + 29 L-glycine + 32 L-arginine + 44 L-asparagine + 70 L-serine + 2 L-cysteine + 9 L-histidine + 36 L-isoleucine + 25 L-proline + 35 L-threonine + 6 L-tryptophan + 12 L-tyrosine + 60 L-leucine + 59 L-lysine + 32 L-phenylalanine + 31 L-valine  (cytoplasm)

11377. YOR069W_s_COPII_normal_ERGL1A_sec_Sec12p_Sar1p_Sec23p_Sec24p_Erv29p_Bet1p_Bos1p_complex Pre budding complex forming for soluble proteins
   H2O + GTP + YOR069W => H+ + phosphate + GDP + YOR069W_COP_coated  (endoplasmic reticulum)

11378. YOR069W Mature
   YOR069W => YOR069W_mature  (Golgi)

11379. YOR085W ERAD misfold sec Kar2p complex
   9 H2O + 9 ATP + YOR085W => 9 H+ + 9 phosphate + 9 ADP + YOR085W_misf  (endoplasmic reticulum)

11380. YOR085W_ERAD2B
   YOR085W_misf => YOR085W_misf_G1  (endoplasmic reticulum)

11381. YOR085W_ER no real function3
   YOR085W_misf_G1 => YOR085W_misf_G2  (endoplasmic reticulum)

11382. YOR085W_ER no real function4
   YOR085W_misf_G2 => YOR085W_misf_G3  (endoplasmic reticulum)

11383. YOR085W_GPImisfoldII
   YOR085W_misf_G3 => YOR085W_misf_G4  (endoplasmic reticulum)

11384. YOR085W sec Cue1p Ubc6p Ubc7p Hrd1p Hrd3p Der1p complex
   YOR085W_misf_G4 => YOR085W_misf_G5  (endoplasmic reticulum)

11385. YOR085W_ERADM2_sec_Cue1p_Ubc6p_Ubc7p_Doa10p_complex
   YOR085W_misf_G4 => YOR085W_misf_G5  (endoplasmic reticulum)

11386. YOR085W_cycle_accumulation
   YOR085W_misf => YOR085W_misf2  (endoplasmic reticulum)

11387. YOR085W cycle accumulation sec acc kar2p complex
   90 H2O + 90 ATP + YOR085W_misf2 => 90 H+ + 90 phosphate + 90 ADP + YOR085W_misfolding_acc  (endoplasmic reticulum)

11388. YOR085W ERAD sec Dsk2p Rad23p Uba1p complex
   YOR085W_misf_G6 => YOR085W_misfolding  (cytoplasm)

11389. YOR085W_degradation_misfolding_c
   YOR085W_misfolding => YOR085W_subunit  (cytoplasm)

11390. r_YOR085W_subunit_degradation
   426 H2O + 426 ATP + YOR085W_subunit => 426 H+ + 426 phosphate + 12 L-glutamate + 9 L-methionine + 24 L-alanine + 13 L-glutamine + 426 ADP + 12 L-aspartate + 7 L-glycine + 7 L-arginine + 13 L-asparagine + 32 L-serine + 4 L-cysteine + 6 L-histidine + 35 L-isoleucine + 20 L-proline + 22 L-threonine + 3 L-tryptophan + 9 L-tyrosine + 33 L-leucine + 21 L-lysine + 30 L-phenylalanine + 17 L-valine  (cytoplasm)

11391. YOR085W_COPII_TransM_ERGL1B_sec_Sec12p_Sar1p_Sec23p_Sec24p_Bet1p_Bos1p_complex Pre budding complex forming for soluble proteins
   H2O + GTP + YOR085W => H+ + phosphate + GDP + YOR085W_COP_coated  (endoplasmic reticulum)

11392. YOR085W Mature
   YOR085W => YOR085W_mature  (Golgi)

11393. YOR103C ERAD misfold sec Kar2p complex
   3 H2O + 3 ATP + YOR103C => 3 H+ + 3 phosphate + 3 ADP + YOR103C_misf  (endoplasmic reticulum)

11394. YOR103C_ERAD2B
   YOR103C_misf => YOR103C_misf_G1  (endoplasmic reticulum)

11395. YOR103C_ER no real function3
   YOR103C_misf_G1 => YOR103C_misf_G2  (endoplasmic reticulum)

11396. YOR103C_ER no real function4
   YOR103C_misf_G2 => YOR103C_misf_G3  (endoplasmic reticulum)

11397. YOR103C_GPImisfoldII
   YOR103C_misf_G3 => YOR103C_misf_G4  (endoplasmic reticulum)

11398. YOR103C sec Cue1p Ubc6p Ubc7p Hrd1p Hrd3p Der1p complex
   YOR103C_misf_G4 => YOR103C_misf_G5  (endoplasmic reticulum)

11399. YOR103C_ERADM2_sec_Cue1p_Ubc6p_Ubc7p_Doa10p_complex
   YOR103C_misf_G4 => YOR103C_misf_G5  (endoplasmic reticulum)

11400. YOR103C_cycle_accumulation
   YOR103C_misf => YOR103C_misf2  (endoplasmic reticulum)

11401. YOR103C cycle accumulation sec acc kar2p complex
   30 H2O + 30 ATP + YOR103C_misf2 => 30 H+ + 30 phosphate + 30 ADP + YOR103C_misfolding_acc  (endoplasmic reticulum)

11402. YOR103C ERAD sec Dsk2p Rad23p Uba1p complex
   YOR103C_misf_G6 => YOR103C_misfolding  (cytoplasm)

11403. YOR103C_degradation_misfolding_c
   YOR103C_misfolding => YOR103C_subunit  (cytoplasm)

11404. r_YOR103C_subunit_degradation
   169 H2O + 169 ATP + YOR103C_subunit => 169 H+ + 169 phosphate + 3 L-glutamate + 3 L-methionine + 11 L-alanine + 5 L-glutamine + 169 ADP + 3 L-aspartate + 4 L-glycine + 4 L-arginine + 6 L-asparagine + 8 L-serine + 5 L-cysteine + 2 L-histidine + 12 L-isoleucine + 5 L-proline + 8 L-threonine + 2 L-tyrosine + 16 L-leucine + 9 L-lysine + 17 L-phenylalanine + 8 L-valine  (cytoplasm)

11405. YOR103C_COPII_TransM_ERGL1B_sec_Sec12p_Sar1p_Sec23p_Sec24p_Bet1p_Bos1p_complex Pre budding complex forming for soluble proteins
   H2O + GTP + YOR103C => H+ + phosphate + GDP + YOR103C_COP_coated  (endoplasmic reticulum)

11406. YOR103C Mature
   YOR103C => YOR103C_mature  (Golgi)

11407. YOR103C_mature_GLER3_final demand
   YOR103C_mature => YOR103C_folding  (endoplasmic reticulum)

11408. YOR106W ERAD misfold sec Kar2p complex
   7 H2O + 7 ATP + YOR106W => 7 H+ + 7 phosphate + 7 ADP + YOR106W_misf  (endoplasmic reticulum)

11409. YOR106W_ERAD2B
   YOR106W_misf => YOR106W_misf_G1  (endoplasmic reticulum)

11410. YOR106W_ER no real function3
   YOR106W_misf_G1 => YOR106W_misf_G2  (endoplasmic reticulum)

11411. YOR106W_ER no real function4
   YOR106W_misf_G2 => YOR106W_misf_G3  (endoplasmic reticulum)

11412. YOR106W_GPImisfoldII
   YOR106W_misf_G3 => YOR106W_misf_G4  (endoplasmic reticulum)

11413. YOR106W_Survaliancecplx formation of misfoled protein_Yos9p_Hrd3p_Hrd1p_Usa1p_Der1p
   YOR106W_misf_G4 => YOR106W_misf_G5  (endoplasmic reticulum)

11414. YOR106W_cycle_accumulation
   YOR106W_misf => YOR106W_misf2  (endoplasmic reticulum)

11415. YOR106W cycle accumulation sec acc kar2p complex
   70 H2O + 70 ATP + YOR106W_misf2 => 70 H+ + 70 phosphate + 70 ADP + YOR106W_misfolding_acc  (endoplasmic reticulum)

11416. YOR106W ERAD sec Dsk2p Rad23p Uba1p complex
   YOR106W_misf_G6 => YOR106W_misfolding  (cytoplasm)

11417. YOR106W_degradation_misfolding_c
   YOR106W_misfolding => YOR106W_subunit  (cytoplasm)

11418. r_YOR106W_subunit_degradation
   367 H2O + 367 ATP + YOR106W_subunit => 367 H+ + 367 phosphate + 26 L-glutamate + 4 L-methionine + 9 L-alanine + 35 L-glutamine + 367 ADP + 11 L-aspartate + 10 L-glycine + 13 L-arginine + 16 L-asparagine + 26 L-serine + 4 L-cysteine + 10 L-histidine + 23 L-isoleucine + 8 L-proline + 16 L-threonine + 4 L-tyrosine + 25 L-leucine + 22 L-lysine + 8 L-phenylalanine + 14 L-valine  (cytoplasm)

11419. YOR106W_COPII_TransM_ERGL1B_sec_Sec12p_Sar1p_Sec23p_Sec24p_Bet1p_Bos1p_complex Pre budding complex forming for soluble proteins
   H2O + GTP + YOR106W => H+ + phosphate + GDP + YOR106W_COP_coated  (endoplasmic reticulum)

11420. YOR106W Mature
   YOR106W => YOR106W_mature  (Golgi)

11421. YOR115C ERAD misfold sec Kar2p complex
   7 H2O + 7 ATP + YOR115C => 7 H+ + 7 phosphate + 7 ADP + YOR115C_misf  (endoplasmic reticulum)

11422. YOR115C_ERAD2B
   YOR115C_misf => YOR115C_misf_G1  (endoplasmic reticulum)

11423. YOR115C_ER no real function3
   YOR115C_misf_G1 => YOR115C_misf_G2  (endoplasmic reticulum)

11424. YOR115C_ER no real function4
   YOR115C_misf_G2 => YOR115C_misf_G3  (endoplasmic reticulum)

11425. YOR115C_GPImisfoldII
   YOR115C_misf_G3 => YOR115C_misf_G4  (endoplasmic reticulum)

11426. YOR115C_Survaliancecplx formation of misfoled protein_Yos9p_Hrd3p_Hrd1p_Usa1p_Der1p
   YOR115C_misf_G4 => YOR115C_misf_G5  (endoplasmic reticulum)

11427. YOR115C_cycle_accumulation
   YOR115C_misf => YOR115C_misf2  (endoplasmic reticulum)

11428. YOR115C cycle accumulation sec acc kar2p complex
   70 H2O + 70 ATP + YOR115C_misf2 => 70 H+ + 70 phosphate + 70 ADP + YOR115C_misfolding_acc  (endoplasmic reticulum)

11429. YOR115C ERAD sec Dsk2p Rad23p Uba1p complex
   YOR115C_misf_G6 => YOR115C_misfolding  (cytoplasm)

11430. YOR115C_degradation_misfolding_c
   YOR115C_misfolding => YOR115C_subunit  (cytoplasm)